One subsystem of Path2Models BMID000000142570, a genome-scale metabolic model of Pseudomonas putida (strain DOT-T1E): 19 reactions and 15 genes.
The model assigns no subsystems; reactions are grouped by the KEGG pathway of their KEGG reaction, so a group may be only a fragment of its pathway. Arrows are two-way because the pipeline did not curate directions.

1. D-fructose-1,6-bisphosphate D-glyceraldehyde-3-phosphate-lyase (glycerone-phosphate-forming), EC 4.1.2.13
   D-fructofuranose 1,6-bisphosphate(4-) ⇌ D-glyceraldehyde 3-phosphate + glycerone phosphate  (intracellular)
   Genes: T1E_1150

2. D-glyceraldehyde-3-phosphate:NAD+ oxidoreductase (phosphorylating), EC 1.2.1.12, 1.2.1.13, 1.2.1.59
   H(+) + NADH(2-) + 3-phosphonato-D-glyceroyl phosphate(4-) ⇌ D-glyceraldehyde 3-phosphate + NAD(+) + phosphate  (intracellular)
   Genes: T1E_1224 or T1E_1986

3. D-glyceraldehyde-3-phosphate aldose-ketose-isomerase, EC 5.3.1.1
   glycerone phosphate ⇌ D-glyceraldehyde 3-phosphate  (intracellular)
   Genes: T1E_0642

4. Sedoheptulose-7-phosphate:D-glyceraldehyde-3-phosphate glycolaldehyde transferase, EC 2.2.1.1
   sedoheptulose 7-phosphate(2-) + D-glyceraldehyde 3-phosphate ⇌ D-xylulose 5-phosphate(2-) + D-ribose 5-phosphate  (intracellular)
   Genes: T1E_1145

5. D-ribose-5-phosphate aldose-ketose-isomerase, EC 5.3.1.20, 5.3.1.6
   D-ribulose 5-phosphate(2-) ⇌ D-ribose 5-phosphate  (intracellular)
   Genes: T1E_4478

6. D-Ribulose-5-phosphate 3-epimerase, EC 5.1.3.1
   D-xylulose 5-phosphate(2-) ⇌ D-ribulose 5-phosphate(2-)  (intracellular)
   Genes: T1E_2138

7. D-Fructose 6-phosphate:D-glyceraldehyde-3-phosphate glycolaldehyde transferase, EC 2.2.1.1
   D-xylulose 5-phosphate(2-) + D-erythrose 4-phosphate(2-) ⇌ D-glyceraldehyde 3-phosphate + beta-D-fructofuranose 6-phosphate(2-)  (intracellular)
   Genes: T1E_1145

8. D-glyceraldehyde-3-phosphate:NADP+ oxidoreductase (phosphorylating), EC 1.2.1.13, 1.2.1.59
   H(+) + 3-phosphonato-D-glyceroyl phosphate(4-) + NADPH ⇌ NADP(+) + D-glyceraldehyde 3-phosphate + phosphate  (intracellular)
   Genes: T1E_1224 or T1E_1986

9. (S)-Malate:NADP+ oxidoreductase(oxaloacetate-decarboxylating), EC 1.1.1.38, 1.1.1.39, 1.1.1.40, 4.1.1.3
   CO(2) + pyruvate + NADPH ⇌ NADP(+) + (S)-malate  (intracellular)
   Genes: T1E_0157

10. (S)-malate:NAD+ oxidoreductase, EC 1.1.1.299, 1.1.1.37, 1.1.1.38
   H(+) + NADH(2-) + oxaloacetate ⇌ NAD(+) + (S)-malate  (intracellular)
   Genes: T1E_0782

11. (S)-malate:NAD+ oxidoreductase (decarboxylating), EC 1.1.1.38, 1.1.1.39, 1.1.1.40, 4.1.1.3
   NAD(+) + (S)-malate ⇌ NADH(2-) + CO(2) + pyruvate  (intracellular)
   Genes: T1E_0157

12. ATP:oxaloacetate carboxy-lyase (transphosphorylating;phosphoenolpyruvate-forming), EC 4.1.1.49
   CO(2) + ADP + phosphoenolpyruvate ⇌ ATP + oxaloacetate  (intracellular)
   Genes: T1E_2963 or T1E_2924

13. L-Aspartate:2-oxoglutarate aminotransferase, EC 2.6.1.1
   oxaloacetate + L-glutamate ⇌ 2-oxoglutarate + L-aspartate(1-)  (intracellular)
   Genes: T1E_4863 or T1E_1485

14. L-Alanine:2-oxoglutarate aminotransferase, EC 2.6.1.2
   pyruvate + L-glutamate ⇌ 2-oxoglutarate + L-alanine zwitterion  (intracellular)
   Genes: T1E_1485 or T1E_4863

15. phosphate:oxaloacetate carboxy-lyase (adding phosphate;phosphoenolpyruvate-forming), EC 4.1.1.31
   H(+) + oxaloacetate + phosphate ⇌ CO(2) + H2O + phosphoenolpyruvate  (intracellular)
   Genes: T1E_2924 or T1E_2963

16. (S)-malate:NADP+ oxidoreductase, EC 1.1.1.299, 1.1.1.82
   H(+) + oxaloacetate + NADPH ⇌ NADP(+) + (S)-malate  (intracellular)
   Genes: T1E_0782

17. D-Fructose-1,6-bisphosphate 1-phosphohydrolase, EC 3.1.3.11
   H2O + D-fructofuranose 1,6-bisphosphate(4-) ⇌ beta-D-fructofuranose 6-phosphate(2-) + phosphate  (intracellular)
   Genes: T1E_4728

18. Sedoheptulose 1,7-bisphosphate D-glyceraldehyde-3-phosphate-lyase, EC 4.1.2.-, 4.1.2.13
   D-erythrose 4-phosphate(2-) + glycerone phosphate ⇌ sedoheptulose 1,7-bisphosphate(4-)  (intracellular)
   Genes: T1E_1150

19. ATP:3-phospho-D-glycerate 1-phosphotransferase, EC 2.7.2.3
   3-phosphonato-D-glyceroyl phosphate(4-) + ADP ⇌ 3-phospho-D-glycerate + ATP  (intracellular)
   Genes: T1E_1147

Subsystem: Carbon fixation in photosynthetic organisms